2015_07_22_model (marichards/methanococcus): Isoprenoid Biosynthesis; Archaeal Lipids
Organism: an organism or community that the file does not name
6 reactions and 4 genes.

1. (S)-3-Hydroxy-3-methylglutaryl-CoA acetoacetyl-CoA-lyase, EC 2.3.3.10, 4.1.3.5
   Acetyl-CoA + H2O + Acetoacetyl-CoA => H + CoA + HMG-CoA  (cytosol)
   Genes: mmp1211

2. (R)-Mevalonate:NADP+ oxidoreductase (CoA acylating), EC 1.1.1.34
   2 H + 2 NADPH + HMG-CoA => CoA + 2 NADP + Mevalonic_acid  (cytosol)
   Genes: mmp0087

3. ATP:(R)-mevalonate 5-phosphotransferase, EC 2.7.1.36
   ATP + Mevalonic_acid <=> ADP + 5-phosphomevalonate  (cytosol)
   Genes: mmp1335

4. ATP:(R)-5-phosphomevalonate phosphotransferase, EC 2.7.4.2
   ATP + 5-phosphomevalonate => ADP + 5-diphosphomevalonate  (cytosol)
   Genes: mmp1335

5. ATP:(R)-5-diphosphomevalonate carboxy-lyase (dehydrating), EC 4.1.1.33
   ATP + 5-diphosphomevalonate => CO2 + Phosphate + ADP + Isopentenyldiphosphate  (cytosol)

6. Isopentenyl-diphosphate delta3-delta2-isomerase, EC 5.3.3.2
   Isopentenyldiphosphate <=> DMAPP  (cytosol)
   Genes: mmp0043

Genes: mmp1335, mmp0043, mmp1211, mmp0087